EMBL GEMs Desulfomicrobium orale DSM 12838: Folate Metabolism
Organism: Desulfomicrobium orale DSM 12838
8 reactions and 7 genes.
The model file names no subsystems; reactions are grouped by the subsystem or pathway that their identifiers have in BiGG, VMH, KEGG or MetaCyc, so a group may be only a fragment of its pathway.

- ATP + Formate + 5,6,7,8-Tetrahydrofolate => 10-Formyltetrahydrofolate + ADP + Phosphate in the cytosol. Formate-tetrahydrofolate ligase (EC 6.3.4.3), encoded by WP_066608680.1.
- H2O + 5,10-Methenyltetrahydrofolate <=> 10-Formyltetrahydrofolate + H+ in the cytosol. Methenyltetrahydrofolate cyclohydrolase (EC 3.5.4.9), encoded by WP_066603419.1 or WP_066603990.1 or WP_066608680.1.
- Glycolaldehyde + H2O + NAD+ => Glycolate + 2 H+ + NADH in the cytosol. Glycolaldehyde dehydrogenase (EC 1.2.1.21), no gene assigned.
- Glycine + NAD+ + 5,6,7,8-Tetrahydrofolate => CO2 + 5,10-Methylenetetrahydrofolate + NADH + Ammonium in the cytosol. Glycine Cleavage System (EC 2.1.2.10), encoded by WP_066606567.1.
- 5,10-Methylenetetrahydrofolate + NADP+ <=> 5,10-Methenyltetrahydrofolate + NADPH in the cytosol. Methylenetetrahydrofolate dehydrogenase (NADP) (EC 1.5.1.5), encoded by WP_066603419.1 or WP_066603990.1 or WP_066608680.1.
- 2 H+ + 5,10-Methylenetetrahydrofolate + NADPH => 5-Methyltetrahydrofolate + NADP+ in the cytosol. 5 10 methylenetetrahydrofolatereductase  NADPH (EC 1.5.1.20), encoded by WP_066607835.1.
- ATP + 2 Amino 4 hydroxy 6 hydroxymethyl 7 8 dihydropteridine => AMP + H+ + 2 Amino 4 hydroxy 6 hydroxymethyl 7 8 dihydropteridine diphosphate in the cytosol. 2-amino-4-hydroxy-6-hydroxymethyldihydropteridine diphosphokinase, encoded by WP_066601604.1.
- 4-Aminobenzoate + 2 Amino 4 hydroxy 6 hydroxymethyl 7 8 dihydropteridine diphosphate => Dihydropteroate + Diphosphate in the cytosol. Dihydropteroate synthase (EC 2.5.1.15), encoded by WP_066602661.1.